One subsystem of ecModel_batch (SysBioChalmers/EnzymeConstrained_humanModels), a genome-scale metabolic model of Homo sapiens: 16 reactions and 13 genes.

reaction | equation | compartment | EC | gene rule | PMID
(arm) | FAD + H2O => pmet_HMR_6509 | cytosol | - | ENPP3 or ENPP1 | -
(No1) | 4.2735e-07 prot_O14638 [extracellular] + pmet_HMR_6509 [cytosol] => AMP [cytosol] + FMN [cytosol] + 2 H+ [cytosol] | several | - | ENPP3 | -
(arm) | FMN + H2O => pmet_HMR_6507 | cytosol | - | ACP3 or ACP5 or ACP4 or ACP1 or PXYLP1 or ACP6 or ACP7 | -
(No1) | 9.6117e-07 prot_P15309 [extracellular] + pmet_HMR_6507 [cytosol] => Pi [cytosol] + riboflavin [cytosol] | several | - | ACP3 | -
(No1) | ATP [cytosol] + riboflavin [cytosol] + 0.0027778 prot_Q969G6 [extracellular] => ADP [cytosol] + FMN [cytosol] + H+ [cytosol] | several | - | RFK | -
(arm) | ATP + FMN + H+ => pmet_HMR_6508 | cytosol | - | FLAD1 or LENEP | -
(No1) | pmet_HMR_6508 [cytosol] + 3.7534e-05 prot_Q8NFF5 [extracellular] => FAD [cytosol] + PPi [cytosol] | several | - | FLAD1 | -
(No2) | pmet_HMR_6508 [cytosol] + 3.7534e-05 prot_Q9Y5L5 [extracellular] => FAD [cytosol] + PPi [cytosol] | several | - | LENEP | -
(No2) | 1.1574e-06 prot_P13686 [extracellular] + pmet_HMR_6507 [cytosol] => Pi [cytosol] + riboflavin [cytosol] | several | - | ACP5 | -
(No3) | 1.1574e-06 prot_Q9BZG2 [extracellular] + pmet_HMR_6507 [cytosol] => Pi [cytosol] + riboflavin [cytosol] | several | - | ACP4 | -
(No4) | 1.0767e-06 prot_P24666 [extracellular] + pmet_HMR_6507 [cytosol] => Pi [cytosol] + riboflavin [cytosol] | several | - | ACP1 | -
(No5) | 0.00033793 prot_Q8TE99 [extracellular] + pmet_HMR_6507 [cytosol] => Pi [cytosol] + riboflavin [cytosol] | several | - | PXYLP1 | -
(No6) | 1.1574e-06 prot_Q9NPH0 [extracellular] + pmet_HMR_6507 [cytosol] => Pi [cytosol] + riboflavin [cytosol] | several | - | ACP6 | -
(No7) | 1.1574e-06 prot_Q6ZNF0 [extracellular] + pmet_HMR_6507 [cytosol] => Pi [cytosol] + riboflavin [cytosol] | several | - | ACP7 | -
(No2) | 4.2735e-07 prot_P22413 [extracellular] + pmet_HMR_6509 [cytosol] => AMP [cytosol] + FMN [cytosol] + 2 H+ [cytosol] | several | - | ENPP1 | -
(No1) | FAD [cytosol] + H+ [cytosol] + NADPH [cytosol] + 0.00092593 prot_P30043 [extracellular] => FADH2 [cytosol] + NADP+ [cytosol] | several | - | BLVRB | -

Subsystem: Riboflavin metabolism